One subsystem of 1263029.0 (lanl/friendlyNets), a genome-scale metabolic model of Firmicutes bacterium CAG:552: 8 reactions and 6 genes.
The model file names no subsystems; reactions are grouped by the subsystem or pathway that their identifiers have in BiGG, VMH, KEGG or MetaCyc, so a group may be only a fragment of its pathway.

1. N-Ribosylnicotinamide:orthophosphate ribosyltransferase, EC 2.4.2.1
   N-Ribosylnicotinamide + Phosphate ⇌ Nicotinamide + H+ + Ribose 1-phosphate  (cytosol)
   Genes: CDB25329.1

2. Nicotinate D-ribonucleoside:orthophosphate ribosyltransferase, EC 2.4.2.1
   Phosphate + Nicotinate D-ribonucleoside ⇌ H+ + Niacin + Ribose 1-phosphate  (cytosol)
   Genes: CDB25329.1

3. nicotinic acid mononucleotide pyrophosphorylase, EC 2.4.2.11, 6.3.4.21
   Niacin + H2O + ATP + PRPP → ADP + Phosphate + PPi + H+ + Nicotinate ribonucleotide  (cytosol)
   Genes: CDB25347.1

4. Nicotinate D-ribonucleotide phosphohydrolase, EC 3.1.3.5
   Nicotinate ribonucleotide + H2O → Nicotinate D-ribonucleoside + Phosphate  (cytosol)
   Genes: CDB25049.1 or CDB24892.1

5. Nicotinate D-ribonucleotide:diphosphate phosphoribosyltransferase, EC 2.4.2.11
   PPi + Nicotinate ribonucleotide ⇌ PRPP + Niacin  (cytosol)
   Genes: CDB25347.1

6. ATP:NAD+ 2'-phosphotransferase, EC 2.7.1.23
   ATP + NAD → NADP + ADP + H+  (cytosol)
   Genes: CDB27036.1

7. deamido-NAD+:ammonia ligase (AMP-forming), EC 6.3.1.5, 6.3.5.1
   Deamido-NAD + ATP + NH3 → NAD + PPi + AMP + 2 H+  (cytosol)
   Genes: CDB25083.1

8. NADP+ 2'-phosphohydrolase, EC 3.1.3.-, 3.1.3.2
   H2O + NADP → NAD + Phosphate  (cytosol)

Subsystem: Nicotinate and nicotinamide metabolism